AGORA2 Streptococcus mutans TCI 249: Transport, extracellular
Organism: Streptococcus mutans TCI 249
145 reactions and 94 genes.

1. 4-aminobenzoic acid transport via proton symport
   4-Aminobenzoate [extracellular space] + H+ [extracellular space] → 4-Aminobenzoate [cytosol] + H+ [cytosol]

2. Acetaldehyde Reversible Transport
   Acetaldehyde [extracellular space] ⇌ Acetaldehyde [cytosol]

3. N-acetylglucosamine transport via proton symport irreversible
   N-acetyl-D-glucosamine [extracellular space] + H+ [extracellular space] → N-acetyl-D-glucosamine [cytosol] + H+ [cytosol]

4. N-Acetyl-D-glucosamine transport via PEP:Pyr PTS, EC 2.7.1.69
   N-acetyl-D-glucosamine [extracellular space] + Phosphoenolpyruvate [cytosol] → N-acetyl-D-glucosamine 6-phosphate(2-) [cytosol] + Pyruvate [cytosol]
   Genes: unknown genes and KAS_RS0103100

5. R acetoin diffusion
   (R)-Acetoin [extracellular space] ⇌ (R)-Acetoin [cytosol]

6. acetate transporter
   Acetate [extracellular space] ⇌ Acetate [cytosol]

7. adenine transport in via proton symport
   Adenine [extracellular space] + H+ [extracellular space] → Adenine [cytosol] + H+ [cytosol]

8. L-alanyl-L-aspartate transport via ABC system
   L-alanyl-L-aspartate [extracellular space] + ATP [cytosol] + H2O [cytosol] → ADP [cytosol] + L-alanyl-L-aspartate [cytosol] + H+ [cytosol] + phosphate [cytosol]
   Genes: KAS_RS0101165 or KAS_RS0101155 or KAS_RS0101160 or KAS_RS0101145

9. L-alanyl-L-glutamine transport via ABC system
   L-alanyl-L-glutamine [extracellular space] + ATP [cytosol] + H2O [cytosol] → ADP [cytosol] + L-alanyl-L-glutamine [cytosol] + H+ [cytosol] + phosphate [cytosol]
   Genes: KAS_RS0101165 or KAS_RS0101155 or KAS_RS0101160 or KAS_RS0101145

10. L-alanyl-L-glutamate transport via ABC system
   L-alanyl-L-glutamate [extracellular space] + ATP [cytosol] + H2O [cytosol] → ADP [cytosol] + L-alanyl-L-glutamate [cytosol] + H+ [cytosol] + phosphate [cytosol]
   Genes: KAS_RS0101165 or KAS_RS0101155 or KAS_RS0101160 or KAS_RS0101145

11. L-alanylglycine transport via ABC system
   L-alanylglycine [extracellular space] + ATP [cytosol] + H2O [cytosol] → ADP [cytosol] + L-alanylglycine [cytosol] + H+ [cytosol] + phosphate [cytosol]
   Genes: KAS_RS0101165 or KAS_RS0101155 or KAS_RS0101160 or KAS_RS0101145

12. L-alanyl-L-histidine transport via ABC system
   L-alanyl-L-histidine [extracellular space] + ATP [cytosol] + H2O [cytosol] → ADP [cytosol] + L-alanyl-L-histidine [cytosol] + H+ [cytosol] + phosphate [cytosol]
   Genes: KAS_RS0101165 or KAS_RS0101155 or KAS_RS0101160 or KAS_RS0101145

13. L-alanyl-L-leucine transport via ABC system
   L-alanyl-L-leucine [extracellular space] + ATP [cytosol] + H2O [cytosol] → ADP [cytosol] + L-alanyl-L-leucine [cytosol] + H+ [cytosol] + phosphate [cytosol]
   Genes: KAS_RS0101165 or KAS_RS0101155 or KAS_RS0101160 or KAS_RS0101145

14. L-alanyl-L-threonine transport via ABC system
   L-alanyl-L-threonine [extracellular space] + ATP [cytosol] + H2O [cytosol] → ADP [cytosol] + L-alanyl-L-threonine [cytosol] + H+ [cytosol] + phosphate [cytosol]
   Genes: KAS_RS0101165 or KAS_RS0101155 or KAS_RS0101160 or KAS_RS0101145

15. L-Alanine Reversible Transport via Proton Symport
   L-alanine [extracellular space] + H+ [extracellular space] ⇌ L-alanine [cytosol] + H+ [cytosol]

16. arbutin transport via PEP:Pyr PTS
   Arbutin [extracellular space] + Phosphoenolpyruvate [cytosol] → Arbutin 6-phosphate [cytosol] + Pyruvate [cytosol]
   Genes: KAS_RS0103100 and KAS_RS0104400 and KAS_RS0104400 and unknown gene and KAS_RS0104400

17. L-arabinose transport via ABC system, EC 3.6.3.17
   L-arabinose [extracellular space] + ATP [cytosol] + H2O [cytosol] → ADP [cytosol] + L-arabinose [cytosol] + H+ [cytosol] + phosphate [cytosol]
   Genes: (KAS_RS0103985 and KAS_RS0103980 and KAS_RS0103990) or (KAS_RS0107030 or KAS_RS0104000)

18. L-arganine reversible transport via proton symport
   L-arginine [extracellular space] + H+ [extracellular space] ⇌ L-arginine [cytosol] + H+ [cytosol]

19. arsenobetaine transport in via ABC system
   Arsenobetaine [extracellular space] + ATP [cytosol] + H2O [cytosol] → ADP [cytosol] + Arsenobetaine [cytosol] + H+ [cytosol] + phosphate [cytosol]
   Genes: KAS_RS0104825 and KAS_RS0104830 and KAS_RS0104825

20. L-aspartate reversible transport via proton symport
   L-aspartate [extracellular space] + H+ [extracellular space] ⇌ L-aspartate [cytosol] + H+ [cytosol]

21. Biotin transport via ABC system
   ATP [cytosol] + Biotin [extracellular space] + H2O [cytosol] → ADP [cytosol] + Biotin [cytosol] + H+ [cytosol] + phosphate [cytosol]
   Genes: KAS_RS0108085

22. butanesulfonate transport via ABC system
   ATP [cytosol] + butanesulfonate [extracellular space] + H2O [cytosol] → ADP [cytosol] + butanesulfonate [cytosol] + H+ [cytosol] + phosphate [cytosol]
   Genes: unknown genes and KAS_RS0102985

23. Benzamide transport via proton symport
   Benzamide [extracellular space] + H+ [extracellular space] ⇌ Benzamide [cytosol] + H+ [cytosol]

24. beta-glucuronidase reaction product export Benzoate
   benzoate [cytosol] → benzoate [extracellular space]

25. Calcium transport via proton antiport, irreversible
   calcium(2+) [extracellular space] + H+ [cytosol] → calcium(2+) [cytosol] + H+ [extracellular space]

26. cadmium transport out via ABC system, EC 3.6.3.3, 3.6.3.46
   ATP [cytosol] + Cadmium [cytosol] + H2O [cytosol] → ADP [cytosol] + Cadmium [extracellular space] + H+ [cytosol] + phosphate [cytosol]
   Genes: KAS_RS0109090

27. cellobiose transport via PEPPyr PTS
   cellobiose [extracellular space] + Phosphoenolpyruvate [cytosol] → 6-Phospho-beta-D-glucosyl-(1,4)-D-glucose [cytosol] + Pyruvate [cytosol]
   Genes: (KAS_RS0107140 and KAS_RS0107130) or KAS_RS0107150

28. L-cysteinylglycine transport via ABC system
   ATP [cytosol] + L-cysteinylglycine [extracellular space] + H2O [cytosol] → ADP [cytosol] + L-cysteinylglycine [cytosol] + H+ [cytosol] + phosphate [cytosol]
   Genes: KAS_RS0101165 or KAS_RS0101155 or KAS_RS0101160 or KAS_RS0101145

29. choline transport via ABC system
   ATP [cytosol] + Choline [extracellular space] + H2O [cytosol] → ADP [cytosol] + Choline [cytosol] + H+ [cytosol] + phosphate [cytosol]
   Genes: KAS_RS0109370 and KAS_RS0109385 and KAS_RS0109380 and KAS_RS0109375

30. Choline ABC transport
   ATP [cytosol] + Choline sulfate [extracellular space] + H2O [cytosol] → ADP [cytosol] + Choline sulfate [cytosol] + H+ [cytosol] + phosphate [cytosol]
   Genes: KAS_RS0109380 and KAS_RS0109375 and KAS_RS0109385 and KAS_RS0109370

31. citrate transport in via proton symport
   Citrate [extracellular space] + H+ [extracellular space] → Citrate [cytosol] + H+ [cytosol]
   Genes: I6L88_RS04290 [WP_002263232.1]

32. CO2 Transporter via Diffusion
   CO2 [extracellular space] ⇌ CO2 [cytosol]

33. cobalt transport in/out via permease (no H+)
   Co2+ [cytosol] ⇌ Co2+ [extracellular space]
   Genes: KAS_RS0108215

34. L-carnitine transport via ABC system
   ATP [cytosol] + L-Carnitine [extracellular space] + H2O [cytosol] → ADP [cytosol] + L-Carnitine [cytosol] + H+ [cytosol] + phosphate [cytosol]
   Genes: KAS_RS0109380 and KAS_RS0109375 and KAS_RS0109385 and KAS_RS0109370

35. Crotono-betaine ABC transport
   ATP [cytosol] + crotonobetaine [extracellular space] + H2O [cytosol] → ADP [cytosol] + crotonobetaine [cytosol] + H+ [cytosol] + phosphate [cytosol]
   Genes: KAS_RS0104825 and KAS_RS0104830 and KAS_RS0104825

36. L-cysteine transport via ABC system, EC 3.6.3.21
   ATP [cytosol] + L-cysteine [extracellular space] + H2O [cytosol] → ADP [cytosol] + L-cysteine [cytosol] + H+ [cytosol] + phosphate [cytosol]
   Genes: KAS_RS0102090 or KAS_RS0108535

37. diacetyl transport out via proton antiport
   Diacetyl [cytosol] + H+ [extracellular space] → Diacetyl [extracellular space] + H+ [cytosol]

38. Gemcitabine (2,2-difluorodeoxycytidine) Purine nucleoside ABC transporter
   ATP [cytosol] + Gemcitabine [extracellular space] + H2O [cytosol] → ADP [cytosol] + Gemcitabine [cytosol] + H+ [cytosol] + phosphate [cytosol]
   Genes: 1074173.3.965_25.peg or 1074173.3.966_24.peg or 1074173.3.967_23.peg or 1074173.3.968_22.peg

39. 2,2-Difluorodeoxyuridine export
   2,2-Difluorodeoxyuridine [cytosol] → 2,2-Difluorodeoxyuridine [extracellular space]
   Genes: 1074173.3.965_25.peg or 1074173.3.966_24.peg or 1074173.3.967_23.peg or 1074173.3.968_22.peg

40. ethanesulfonate transport via ABC system
   ATP [cytosol] + ethanesulfonate [extracellular space] + H2O [cytosol] → ADP [cytosol] + ethanesulfonate [cytosol] + H+ [cytosol] + phosphate [cytosol]
   Genes: KAS_RS0102985 and unknown genes

41. ethanol reversible transport via proton symport
   Ethanol [extracellular space] + H+ [extracellular space] ⇌ Ethanol [cytosol] + H+ [cytosol]

42. iron (II) transport via ABC system
   ATP [cytosol] + Fe2+ [extracellular space] + H2O [cytosol] → ADP [cytosol] + Fe2+ [cytosol] + H+ [cytosol] + phosphate [cytosol]
   Genes: KAS_RS0102610

43. iron (III) transport via ABC system, EC 3.6.3.30
   ATP [cytosol] + Fe3+ [extracellular space] + H2O [cytosol] → ADP [cytosol] + Fe3+ [cytosol] + H+ [cytosol] + phosphate [cytosol]

44. Ferrichrome transport via ABC module
   ATP [cytosol] + Ferrichrome [extracellular space] + H2O [cytosol] → ADP [cytosol] + Ferrichrome [cytosol] + H+ [cytosol] + phosphate [cytosol]
   Genes: unknown gene and KAS_RS0104480 and unknown genes

45. iron (III) dicitrate transport via ABC system
   ATP [cytosol] + 2 Citrate [extracellular space] + Fe3+ [extracellular space] + H2O [cytosol] → ADP [cytosol] + 2 Citrate [cytosol] + Fe3+ [cytosol] + H+ [cytosol] + phosphate [cytosol]
   Genes: KAS_RS0104475

46. Folate transport via ECF transporter
   ATP [cytosol] + Folate [extracellular space] + H2O [cytosol] → ADP [cytosol] + Folate [cytosol] + H+ [cytosol] + phosphate [cytosol]

47. formate transport via diffusion
   Formate [extracellular space] ⇌ Formate [cytosol]

48. D-fructose transport via PEP:Pyr PTS
   D-Fructose [extracellular space] + Phosphoenolpyruvate [cytosol] → D-Fructose 1-phosphate [cytosol] + Pyruvate [cytosol]
   Genes: KAS_RS0103940 and KAS_RS0103940 and unknown gene and KAS_RS0103940 and KAS_RS0103100

49. Transport of D-Fructose via Uniport
   D-Fructose [extracellular space] ⇌ D-Fructose [cytosol]

50. Galactitol transport via PEP:Pyr PTS
   galactitol [extracellular space] + Phosphoenolpyruvate [cytosol] → Galactitol 1-phosphate [cytosol] + Pyruvate [cytosol]
   Genes: unknown gene and KAS_RS0103100 and unknown genes

51. D-galactose transport via ABC system, EC 3.6.3.17
   ATP [cytosol] + D-Galactose [extracellular space] + H2O [cytosol] → ADP [cytosol] + D-Galactose [cytosol] + H+ [cytosol] + phosphate [cytosol]

52. D-glucosamine transport via PEP:Pyr PTS
   D-Glucosamine [extracellular space] + Phosphoenolpyruvate [cytosol] → D-Glucosamine 6-phosphate [cytosol] + Pyruvate [cytosol]
   Genes: KAS_RS0103100 and unknown gene

53. gbbtn[c] ABC transport
   ATP [cytosol] + gamma-butyrobetaine [extracellular space] + H2O [cytosol] → ADP [cytosol] + gamma-butyrobetaine [cytosol] + H+ [cytosol] + phosphate [cytosol]
   Genes: KAS_RS0104825 and KAS_RS0104830 and KAS_RS0104825

54. D-glucose transport via ABC system, EC 3.6.3.17
   ATP [cytosol] + D-glucose [extracellular space] + H2O [cytosol] → ADP [cytosol] + D-glucose [cytosol] + H+ [cytosol] + phosphate [cytosol]
   Genes: (KAS_RS0103980 and KAS_RS0103985 and KAS_RS0103990) or (KAS_RS0104000 or KAS_RS0107030)

55. D-glucose transport via PEP:Pyr PTS
   D-glucose [extracellular space] + Phosphoenolpyruvate [cytosol] → D-Glucose 6-phosphate [cytosol] + Pyruvate [cytosol]
   Genes: (unknown gene and KAS_RS0103100 and unknown genes or (KAS_RS0109035 and KAS_RS0109035)

56. L-glutamine transport via ABC system, EC 3.6.3.21
   ATP [cytosol] + L-glutamine [extracellular space] + H2O [cytosol] → ADP [cytosol] + L-glutamine [cytosol] + H+ [cytosol] + phosphate [cytosol]
   Genes: KAS_RS0103635 and (KAS_RS0102600 or KAS_RS0103630) and (KAS_RS0104200 or KAS_RS0103635 or KAS_RS0104205)

57. L-glutamate transport via proton symport, reversible
   L-glutamate [extracellular space] + H+ [extracellular space] ⇌ L-glutamate [cytosol] + H+ [cytosol]

58. Glycyl-L-asparagine transport via ABC system
   ATP [cytosol] + Glycyl-L-asparagine [extracellular space] + H2O [cytosol] → ADP [cytosol] + Glycyl-L-asparagine [cytosol] + H+ [cytosol] + phosphate [cytosol]
   Genes: KAS_RS0101165 or KAS_RS0101155 or KAS_RS0101160 or KAS_RS0101145

59. Glycyl-L-aspartate transport via ABC system
   ATP [cytosol] + Glycyl-L-aspartate [extracellular space] + H2O [cytosol] → ADP [cytosol] + Glycyl-L-aspartate [cytosol] + H+ [cytosol] + phosphate [cytosol]
   Genes: KAS_RS0101165 or KAS_RS0101155 or KAS_RS0101160 or KAS_RS0101145

60. Glycine betaine transport via ABC system
   ATP [cytosol] + glycine betaine [extracellular space] + H2O [cytosol] → ADP [cytosol] + glycine betaine [cytosol] + H+ [cytosol] + phosphate [cytosol]
   Genes: (KAS_RS0104825 and KAS_RS0104825 and KAS_RS0104830) or KAS_RS0104995 or KAS_RS0104990 or KAS_RS0104830

61. Gly-Cys ABC transporter
   ATP [cytosol] + Gly-Cys [extracellular space] + H2O [cytosol] → ADP [cytosol] + Gly-Cys [cytosol] + H+ [cytosol] + phosphate [cytosol]
   Genes: KAS_RS0101165 or KAS_RS0101155 or KAS_RS0101160 or KAS_RS0101145

62. Glycyl-L-glutamine transport via ABC system
   ATP [cytosol] + Glycyl-L-glutamine [extracellular space] + H2O [cytosol] → ADP [cytosol] + Glycyl-L-glutamine [cytosol] + H+ [cytosol] + phosphate [cytosol]
   Genes: KAS_RS0101165 or KAS_RS0101155 or KAS_RS0101160 or KAS_RS0101145

63. Glycyl-L-glutamate transport via ABC system
   ATP [cytosol] + Glycyl-L-glutamate [extracellular space] + H2O [cytosol] → ADP [cytosol] + Glycyl-L-glutamate [cytosol] + H+ [cytosol] + phosphate [cytosol]
   Genes: KAS_RS0101165 or KAS_RS0101155 or KAS_RS0101160 or KAS_RS0101145

64. Transport of Glycylleucine by the Apical Pept1 Amino Acid Transporters
   Glycylleucine [extracellular space] + H+ [extracellular space] → Glycylleucine [cytosol] + H+ [cytosol]
   Genes: KAS_RS0101165 or KAS_RS0101155 or KAS_RS0101160 or KAS_RS0101145

65. Glycyl-L-methionine transport via ABC system
   ATP [cytosol] + Glycyl-L-methionine [extracellular space] + H2O [cytosol] → ADP [cytosol] + Glycyl-L-methionine [cytosol] + H+ [cytosol] + phosphate [cytosol]
   Genes: KAS_RS0101165 or KAS_RS0101155 or KAS_RS0101160 or KAS_RS0101145

66. Glycyl-L-phenylalanine transport via ABC system
   ATP [cytosol] + Glycylphenylalanine [extracellular space] + H2O [cytosol] → ADP [cytosol] + Glycylphenylalanine [cytosol] + H+ [cytosol] + phosphate [cytosol]
   Genes: KAS_RS0101165 or KAS_RS0101155 or KAS_RS0101160 or KAS_RS0101145

67. Glycyl-L-proline transport via ABC system
   ATP [cytosol] + Glycylproline [extracellular space] + H2O [cytosol] → ADP [cytosol] + Glycylproline [cytosol] + H+ [cytosol] + phosphate [cytosol]
   Genes: KAS_RS0101165 or KAS_RS0101155 or KAS_RS0101160 or KAS_RS0101145

68. Glycyl-L-tyrosine transport via ABC system
   ATP [cytosol] + Glycyl-L-tyrosine [extracellular space] + H2O [cytosol] → ADP [cytosol] + Glycyl-L-tyrosine [cytosol] + H+ [cytosol] + phosphate [cytosol]
   Genes: KAS_RS0101165 or KAS_RS0101155 or KAS_RS0101160 or KAS_RS0101145

69. guanine transport in via proton symport
   Guanine [extracellular space] + H+ [extracellular space] → Guanine [cytosol] + H+ [cytosol]

70. H2O Transport via Diffusion
   H2O [extracellular space] ⇌ H2O [cytosol]

71. Heme transport via ABC system, EC 3.6.3.41
   ATP [cytosol] + H2O [cytosol] + Protoheme [extracellular space] → ADP [cytosol] + H+ [cytosol] + Protoheme [cytosol] + phosphate [cytosol]

72. hexanesulfonate transport via ABC system
   ATP [cytosol] + H2O [cytosol] + hexanesulfonate [extracellular space] → ADP [cytosol] + H+ [cytosol] + hexanesulfonate [cytosol] + phosphate [cytosol]
   Genes: KAS_RS0102985 and unknown genes

73. Mercury (Hg+2) ABC transporter
   ATP [cytosol] + H2O [cytosol] + Hg2+ [cytosol] → ADP [cytosol] + H+ [cytosol] + Hg2+ [extracellular space] + phosphate [cytosol]
   Genes: KAS_RS0109090

74. L-histidine reversible transport via proton symport
   H+ [extracellular space] + L-histidine [extracellular space] ⇌ H+ [cytosol] + L-histidine [cytosol]

75. L-isoleucine transport via ABC system
   ATP [cytosol] + H2O [cytosol] + L-isoleucine [extracellular space] → ADP [cytosol] + H+ [cytosol] + L-isoleucine [cytosol] + phosphate [cytosol]
   Genes: KAS_RS0107460 or KAS_RS0107470 or KAS_RS0107465 or KAS_RS0107475

76. Inulin import through ABC transport system
   ATP [cytosol] + H2O [cytosol] + Chicory inulin [extracellular space] → ADP [cytosol] + H+ [cytosol] + Chicory inulin [cytosol] + phosphate [cytosol]

77. isethionate transport via ABC system
   ATP [cytosol] + H2O [cytosol] + Isethionic acid [extracellular space] → ADP [cytosol] + H+ [cytosol] + Isethionic acid [cytosol] + phosphate [cytosol]
   Genes: unknown genes and KAS_RS0102985

78. Lactose transport via PEP:Pyr PTS, EC 2.8.3.1
   Lactose [extracellular space] + Phosphoenolpyruvate [cytosol] → Lactose 6-phosphate [cytosol] + Pyruvate [cytosol]
   Genes: KAS_RS0106675 or KAS_RS0106680 or KAS_RS0106675

79. L-cysteate transport via ABC system
   L-cysteate(1-) [extracellular space] + ATP [cytosol] + H2O [cytosol] → L-cysteate(1-) [cytosol] + ADP [cytosol] + H+ [cytosol] + phosphate [cytosol]
   Genes: unknown genes and KAS_RS0102985

80. L-leucine transport via ABC system
   ATP [cytosol] + H2O [cytosol] + L-leucine [extracellular space] → ADP [cytosol] + H+ [cytosol] + L-leucine [cytosol] + phosphate [cytosol]
   Genes: KAS_RS0107460 or KAS_RS0107470 or KAS_RS0107465 or KAS_RS0107475 or KAS_RS0107480

81. L-lysine reversible transport via proton symport
   H+ [extracellular space] + L-lysine [extracellular space] ⇌ H+ [cytosol] + L-lysine [cytosol]

82. L-Lactate Reversible Transport via Proton Symport
   H+ [extracellular space] + L-lactate [extracellular space] ⇌ H+ [cytosol] + L-lactate [cytosol]

83. maltohexaose transport via ABC system
   ATP [cytosol] + H2O [cytosol] + Maltohexaose [extracellular space] → ADP [cytosol] + H+ [cytosol] + Maltohexaose [cytosol] + phosphate [cytosol]
   Genes: KAS_RS0107020 or KAS_RS0107025 or KAS_RS0107015

84. Maltotriose transport via ABC system, EC 3.6.3
   ATP [cytosol] + H2O [cytosol] + maltotriose [extracellular space] → ADP [cytosol] + H+ [cytosol] + maltotriose [cytosol] + phosphate [cytosol]
   Genes: KAS_RS0107020 and unknown gene and KAS_RS0107025 and KAS_RS0107015

85. maltose transport via ABC system, EC 3.6.3.19
   ATP [cytosol] + H2O [cytosol] + Maltose [extracellular space] → ADP [cytosol] + H+ [cytosol] + Maltose [cytosol] + phosphate [cytosol]
   Genes: (KAS_RS0103985 and KAS_RS0103980 and KAS_RS0103990) or (KAS_RS0107030 or KAS_RS0104000) or (KAS_RS0107025 and KAS_RS0107015 and KAS_RS0107020)

86. maltose transport via PEP:Pyr PTS
   Maltose [extracellular space] + Phosphoenolpyruvate [cytosol] → Maltose 6-phosphate [cytosol] + Pyruvate [cytosol]
   Genes: KAS_RS0109035 and KAS_RS0103100 and KAS_RS0109035 and unknown gene

87. mannose transport via ABC transporter
   ATP [cytosol] + H2O [cytosol] + D-Mannose [extracellular space] → ADP [cytosol] + H+ [cytosol] + D-Mannose [cytosol] + phosphate [cytosol]

88. D-mannose transport via PEP:Pyr PTS
   D-Mannose [extracellular space] + Phosphoenolpyruvate [cytosol] → D-Mannose 6-phosphate [cytosol] + Pyruvate [cytosol]
   Genes: KAS_RS0108325 or (unknown gene and (KAS_RS0108315 or KAS_RS0100470) and KAS_RS0103100 and KAS_RS0108315 and KAS_RS0108320)

89. melibiose transport via ABC system (import)
   ATP [cytosol] + H2O [cytosol] + Melibiose [extracellular space] → ADP [cytosol] + H+ [cytosol] + Melibiose [cytosol] + phosphate [cytosol]

90. L-methionyl-L-alanine transport via ABC system
   ATP [cytosol] + H2O [cytosol] + L-methionyl-L-alanine [extracellular space] → ADP [cytosol] + H+ [cytosol] + L-methionyl-L-alanine [cytosol] + phosphate [cytosol]
   Genes: KAS_RS0101165 or KAS_RS0101155 or KAS_RS0101160 or KAS_RS0101145

91. D-methionine transport via ABC system
   ATP [cytosol] + H2O [cytosol] + D-Methionine [extracellular space] → ADP [cytosol] + H+ [cytosol] + D-Methionine [cytosol] + phosphate [cytosol]
   Genes: KAS_RS0108530 and unknown gene and KAS_RS0108515

92. L-methionine S-oxide transport via ABC system
   ATP [cytosol] + H2O [cytosol] + L-Methionine Sulfoxide [extracellular space] → ADP [cytosol] + H+ [cytosol] + L-Methionine Sulfoxide [cytosol] + phosphate [cytosol]
   Genes: unknown gene and KAS_RS0108530 and KAS_RS0108515

93. L-methionine R-oxide transport via ABC system
   ATP [cytosol] + H2O [cytosol] + L-methionine-R-sulfoxide [extracellular space] → ADP [cytosol] + H+ [cytosol] + L-methionine-R-sulfoxide [cytosol] + phosphate [cytosol]
   Genes: KAS_RS0108515 and KAS_RS0108530 and unknown gene

94. L-methionine transport via ABC system
   ATP [cytosol] + H2O [cytosol] + L-methionine [extracellular space] → ADP [cytosol] + H+ [cytosol] + L-methionine [cytosol] + phosphate [cytosol]
   Genes: KAS_RS0108515 and KAS_RS0108530 and unknown gene

95. Menaquinone secretion (menaquinone 7)
   Menaquinone 7 [extracellular space] → Menaquinone 7 [cytosol]

96. mannitol transport via PEP:Pyr PTS
   D-Mannitol [extracellular space] + Phosphoenolpyruvate [cytosol] → D-Mannitol 1-phosphate [cytosol] + Pyruvate [cytosol]
   Genes: unknown gene and KAS_RS0105370 and KAS_RS0105380 and KAS_RS0103100 and KAS_RS0105380

97. manganese transport via ABC system, EC 3.6.3.35
   ATP [cytosol] + H2O [cytosol] + Mn2+ [extracellular space] → ADP [cytosol] + H+ [cytosol] + Mn2+ [cytosol] + phosphate [cytosol]
   Genes: KAS_RS0100830 and KAS_RS0100825 and unknown gene and KAS_RS0100820

98. manganese transport in via proton symport
   H+ [extracellular space] + Mn2+ [extracellular space] → H+ [cytosol] + Mn2+ [cytosol]
   Genes: KAS_RS0103475

99. MOPS transport via ABC system
   ATP [cytosol] + H2O [cytosol] + 3-(n-Morpholino)Propanesulfonic Acid [extracellular space] → ADP [cytosol] + H+ [cytosol] + 3-(n-Morpholino)Propanesulfonic Acid [cytosol] + phosphate [cytosol]
   Genes: unknown genes and KAS_RS0102985

100. methanesulfonate transport via ABC system (periplasm)
   ATP [cytosol] + H2O [cytosol] + methanesulfonate [extracellular space] → ADP [cytosol] + H+ [cytosol] + methanesulfonate [cytosol] + phosphate [cytosol]
   Genes: unknown genes and KAS_RS0102985

101. Nicotinamide transport by proton symport reversible
   H+ [cytosol] + Nicotinamide [cytosol] ⇌ H+ [extracellular space] + Nicotinamide [extracellular space]

102. Transport of Ammonium ion, EC 3.2.1.18
   Ammonium [extracellular space] ⇌ Ammonium [cytosol]

103. NMN permease
   NMN [extracellular space] → NMN [cytosol]
   Genes: KAS_RS0104255

104. O2 transport in via diffusion
   O2 [extracellular space] → O2 [cytosol]

105. Lead (Pb+2) ABC transporter
   ATP [cytosol] + H2O [cytosol] + Lead [cytosol] → ADP [cytosol] + H+ [cytosol] + Lead [extracellular space] + phosphate [cytosol]
   Genes: KAS_RS0109090

106. L-phenylalanine reversible transport via proton symport
   H+ [extracellular space] + L-phenylalanine [extracellular space] ⇌ H+ [cytosol] + L-phenylalanine [cytosol]

107. phosphate transport via ABC system, EC 3.6.3.27
   ATP [cytosol] + H2O [cytosol] + phosphate [extracellular space] → ADP [cytosol] + H+ [cytosol] + 2 phosphate [cytosol]
   Genes: KAS_RS0105180 and KAS_RS0105185 and (KAS_RS0105165 or KAS_RS0105170) and KAS_RS0105175

108. Pantothenate transport via ECF transporter
   ATP [cytosol] + H2O [cytosol] + (R)-Pantothenate [extracellular space] → ADP [cytosol] + H+ [cytosol] + phosphate [cytosol] + (R)-Pantothenate [cytosol]

109. L-proline transport via ABC system
   ATP [cytosol] + H2O [cytosol] + L-proline [extracellular space] → ADP [cytosol] + H+ [cytosol] + phosphate [cytosol] + L-proline [cytosol]
   Genes: KAS_RS0104995 or KAS_RS0104990

110. Putrescine-ABC transport, EC 3.6.3.31
   ATP [cytosol] + H2O [cytosol] + Putrescine [extracellular space] → ADP [cytosol] + H+ [cytosol] + phosphate [cytosol] + Putrescine [cytosol]
   Genes: unknown gene and KAS_RS0104380 and unknown genes and KAS_RS0104390 and KAS_RS0104385 and KAS_RS0104375

111. Pyridoxamine transport via ECF transporter
   ATP [cytosol] + H2O [cytosol] + Pyridoxamine [extracellular space] → ADP [cytosol] + H+ [cytosol] + phosphate [cytosol] + Pyridoxamine [cytosol]

112. raffinose transport via ABC system (import)
   ATP [cytosol] + H2O [cytosol] + Raffinose [extracellular space] → ADP [cytosol] + H+ [cytosol] + phosphate [cytosol] + Raffinose [cytosol]

113. riboflavin transport in via proton symport reversible
   H+ [extracellular space] + Riboflavin [extracellular space] ⇌ H+ [cytosol] + Riboflavin [cytosol]
   Genes: KAS_RS0107630

114. salicin transport via PEP:Pyr PTS
   Phosphoenolpyruvate [cytosol] + Salicin [extracellular space] → Pyruvate [cytosol] + Salicin 6-phosphate [cytosol]
   Genes: KAS_RS0104400 and KAS_RS0104400 and KAS_RS0103100 and KAS_RS0104400 and unknown gene

115. D sorbitol transport via PEPPyr PTS
   Phosphoenolpyruvate [cytosol] + D-glucitol [extracellular space] → Pyruvate [cytosol] + D-Sorbitol 6-phosphate [cytosol]
   Genes: KAS_RS0101405 and KAS_RS0101410 and unknown gene and KAS_RS0101415 and KAS_RS0103100

116. D sorbitol transport in via proton symport
   H+ [extracellular space] + D-glucitol [extracellular space] ⇌ H+ [cytosol] + D-glucitol [cytosol]

117. L-serine reversible transport via proton symport
   H+ [extracellular space] + L-serine [extracellular space] ⇌ H+ [cytosol] + L-serine [cytosol]

118. sulfate transport in via proton symport
   H+ [extracellular space] + sulfate [extracellular space] ⇌ H+ [cytosol] + sulfate [cytosol]

119. spermidine transport via ABC system, EC 3.6.3.31
   ATP [cytosol] + H2O [cytosol] + Spermidine [extracellular space] → ADP [cytosol] + H+ [cytosol] + phosphate [cytosol] + Spermidine [cytosol]
   Genes: unknown gene and KAS_RS0104390 and unknown genes and KAS_RS0104380 and KAS_RS0104375 and KAS_RS0104385

120. stachyose transport via ABC system (import)
   ATP [cytosol] + H2O [cytosol] + Stachyose [extracellular space] → ADP [cytosol] + H+ [cytosol] + phosphate [cytosol] + Stachyose [cytosol]

121. Succinate transport via diffusion
   Succinate [cytosol] ⇌ Succinate [extracellular space]

122. sucrose transport via PEP:Pyr PTS, EC 2.7.1.69
   Phosphoenolpyruvate [cytosol] + Sucrose [extracellular space] → Pyruvate [cytosol] + Sucrose 6-phosphate [cytosol]
   Genes: unknown gene and KAS_RS0108160 and KAS_RS0103100 and KAS_RS0108160

123. sulfoacetate transport via ABC system
   ATP [cytosol] + H2O [cytosol] + sulfoacetate [extracellular space] → ADP [cytosol] + H+ [cytosol] + phosphate [cytosol] + sulfoacetate [cytosol]
   Genes: unknown genes and KAS_RS0102985

124. taurine transport via ABC system, EC 3.6.3.36
   ATP [cytosol] + H2O [cytosol] + Taurine [extracellular space] → ADP [cytosol] + H+ [cytosol] + phosphate [cytosol] + Taurine [cytosol]
   Genes: KAS_RS0102985 and unknown genes

125. thiamine transport via ABC system
   ATP [cytosol] + H2O [cytosol] + Thiamin [extracellular space] → ADP [cytosol] + H+ [cytosol] + phosphate [cytosol] + Thiamin [cytosol]

126. L-threonine reversible transport via proton symport
   H+ [extracellular space] + L-threonine [extracellular space] ⇌ H+ [cytosol] + L-threonine [cytosol]

127. trehalose transport via PEP:Pyr PTS, EC 2.7.1.69
   Phosphoenolpyruvate [cytosol] + Trehalose [extracellular space] → Pyruvate [cytosol] + alpha,alpha-Trehalose 6-phosphate [cytosol]
   Genes: KAS_RS0109000 and KAS_RS0103100 and unknown gene and KAS_RS0109000

128. L-tryptophan reversible transport via proton symport
   H+ [extracellular space] + L-tryptophan [extracellular space] ⇌ H+ [cytosol] + L-tryptophan [cytosol]

129. uracil transport in via proton symport reversible
   H+ [extracellular space] + uracil [extracellular space] ⇌ H+ [cytosol] + uracil [cytosol]
   Genes: KAS_RS0103870

130. L-valine transport via ABC system
   ATP [cytosol] + H2O [cytosol] + L-valine [extracellular space] → ADP [cytosol] + H+ [cytosol] + phosphate [cytosol] + L-valine [cytosol]
   Genes: KAS_RS0107460 or KAS_RS0107470 or KAS_RS0107465 or KAS_RS0107475

131. D-xylitol transport via ABC system
   ATP [cytosol] + H2O [cytosol] + xylitol [extracellular space] → ADP [cytosol] + H+ [cytosol] + phosphate [cytosol] + xylitol [cytosol]

132. zinc transport via ABC system, EC 3.6.3.5
   ATP [cytosol] + H2O [cytosol] + Zinc [extracellular space] → ADP [cytosol] + H+ [cytosol] + phosphate [cytosol] + Zinc [cytosol]
   Genes: unknown gene and KAS_RS0108765 and (KAS_RS0108770 or KAS_RS0101980)

133. Major Facilitator(MFS) TCDB:2.A.1.14.6
   Chloride [extracellular space] ⇌ Chloride [cytosol]
   Genes: KAS_RS0105840 or KAS_RS0105835

134. 7-Aminoclonazepam transport, reversible, hypothetical reaction
   7-Aminoclonazepam [extracellular space] ⇌ 7-Aminoclonazepam [cytosol]

135. 7-Amino Nitrozepam transport, reversible, hypothetical reaction
   7-Amino Nitrozepam [extracellular space] ⇌ 7-Amino Nitrozepam [cytosol]

136. Chloramphenicol transport, reversible, hypothetical reaction
   Chloramphenicol [extracellular space] ⇌ Chloramphenicol [cytosol]

137. Clonazepam transport, reversible, hypothetical reaction
   Clonazepam [extracellular space] ⇌ Clonazepam [cytosol]

138. Nitrosochloramphenicol transport, reversible, hypothetical reaction
   Nitrosochloramphenicol [extracellular space] ⇌ Nitrosochloramphenicol [cytosol]

139. Nitrazepam transport, reversible, hypothetical reaction
   Nitrazepam, Benzalin, Neozepam [extracellular space] ⇌ Nitrazepam, Benzalin, Neozepam [cytosol]

140. Copper transport via ABC system, EC 3.6.3.4
   ATP [cytosol] + Cu2+ [extracellular space] + H2O [cytosol] → ADP [cytosol] + Cu2+ [cytosol] + H+ [cytosol] + phosphate [cytosol]
   Genes: I6L88_RS06910 [WP_002267008.1] or KAS_RS0109090 or KAS_RS0101960

141. Copper export via ATPase, EC 3.6.3, 3.6.3.4
   ATP [cytosol] + Cu2+ [cytosol] + H2O [cytosol] → ADP [cytosol] + Cu2+ [extracellular space] + H+ [cytosol] + phosphate [cytosol]
   Genes: KAS_RS0109090 or KAS_RS0101960 or I6L88_RS06910 [WP_002267008.1]

142. potassium transport via uniport reversible (facilitated diffusion)
   potassium [extracellular space] ⇌ potassium [cytosol]

143. potassium proton antiporter irreversible
   H+ [extracellular space] + potassium [cytosol] → H+ [cytosol] + potassium [extracellular space]
   Genes: KAS_RS0107660 or (KAS_RS0106990 or KAS_RS0107655 or KAS_RS0106985)

144. magnesium transport via ABC system, EC 3.6.3.2
   ATP [cytosol] + H2O [cytosol] + magnesium [extracellular space] → ADP [cytosol] + H+ [cytosol] + magnesium [cytosol] + phosphate [cytosol]

145. magnesium transport in/out via permease (no H+)
   magnesium [cytosol] ⇌ magnesium [extracellular space]
   Genes: I6L88_RS00540 [WP_002262667.1] or KAS_RS0108215

Genes: KAS_RS0103100, KAS_RS0101165, KAS_RS0101155, KAS_RS0101160, KAS_RS0101145, KAS_RS0104400, KAS_RS0103985, KAS_RS0103980, KAS_RS0103990, KAS_RS0107030, KAS_RS0104000, KAS_RS0104825, KAS_RS0104830, KAS_RS0108085, KAS_RS0102985, KAS_RS0109090, KAS_RS0107140, KAS_RS0107130, KAS_RS0107150, KAS_RS0109370, KAS_RS0109385, KAS_RS0109380, KAS_RS0109375, I6L88_RS04290, KAS_RS0108215, KAS_RS0102090, KAS_RS0108535, I6L88_RS06910, KAS_RS0101960, 1074173.3.965_25.peg, 1074173.3.966_24.peg, 1074173.3.967_23.peg, 1074173.3.968_22.peg, KAS_RS0102610, KAS_RS0104480, KAS_RS0104475, KAS_RS0103940, KAS_RS0109035, KAS_RS0103635, KAS_RS0102600, KAS_RS0103630, KAS_RS0104200, KAS_RS0104205, KAS_RS0104995, KAS_RS0104990, KAS_RS0107460, KAS_RS0107470, KAS_RS0107465, KAS_RS0107475, KAS_RS0107660, KAS_RS0106990, KAS_RS0107655, KAS_RS0106985, KAS_RS0106675, KAS_RS0106680, KAS_RS0107480, KAS_RS0107020, KAS_RS0107025, KAS_RS0107015, KAS_RS0108325, KAS_RS0108315, KAS_RS0100470, KAS_RS0108320, KAS_RS0108530, KAS_RS0108515, I6L88_RS00540, KAS_RS0105370, KAS_RS0105380, KAS_RS0100830, KAS_RS0100825, KAS_RS0100820, KAS_RS0103475, KAS_RS0104255, KAS_RS0105180, KAS_RS0105185, KAS_RS0105165, KAS_RS0105170, KAS_RS0105175, KAS_RS0104380, KAS_RS0104390, KAS_RS0104385, KAS_RS0104375, KAS_RS0107630, KAS_RS0101405, KAS_RS0101410, KAS_RS0101415, KAS_RS0108160, KAS_RS0109000, KAS_RS0103870, KAS_RS0108765, KAS_RS0108770, KAS_RS0101980, KAS_RS0105840, KAS_RS0105835